Histidine metabolism in Lactobacillus taiwanensis
Subsystem of Lactobacillus taiwanensis strain 601b (Tjmoutinho/Lactobacillus), a genome-scale metabolic model of Lactobacillus taiwanensis. It holds 4 reactions and 4 genes.
The model file names no subsystems; reactions are grouped by the subsystem or pathway that their identifiers have in BiGG, VMH, KEGG or MetaCyc, so a group may be only a fragment of its pathway.

- H2O + Anserine ⇌ beta-Alanine + 1-Methylhistidine in the cytosol. beta-Alanyl-N(pai)-methyl-L-histidine hydrolase (EC 3.4.13.20, 3.4.13.5), encoded by 508451_._9_._peg_._1081.
- H2O + N-Formyl-L-aspartate ⇌ L-Aspartate + Formate in the cytosol. N-Formyl-L-aspartate amidohydrolase (EC 3.5.1.15, 3.5.1.8), encoded by 508451_._9_._peg_._14.
- H+ + L-Histidine ⇌ CO2 + Histamine in the cytosol. L-histidine carboxy-lyase (histamine-forming) (EC 4.1.1.22, 4.1.1.28), encoded by 508451_._9_._peg_._15.
- L-Glutamate + 5-Formiminotetrahydrofolate ⇌ Tetrahydrofolate + N-Formimino-L-glutamate in the cytosol. 5-Formiminotetrahydrofolate:L-glutamate N-formiminotransferase (EC 2.1.2.5), encoded by 508451_._9_._peg_._2044.

Genes: 508451_._9_._peg_._1081, 508451_._9_._peg_._14, 508451_._9_._peg_._15, 508451_._9_._peg_._2044